Purine and Pyrimidine Biosynthesis in an organism or community that the file does not name
Subsystem of ModelinRefCondition_mgdg182_9_12_c (bgoli/cbmpy-dev), a genome-scale metabolic model of an organism or community that the file does not name. It holds 17 reactions.
The model file names no subsystems; reactions are grouped by the subsystem or pathway that their identifiers have in BiGG, VMH, KEGG or MetaCyc, so a group may be only a fragment of its pathway.

- ATP + H2O + L-Glutamine + UTP -> ADP + 2 H+ + Phosphate + L-Glutamate + CTP in the cytosol. CTP synthase (glutamine) (EC 6.3.4.2), no gene assigned.
- L-Aspartate + Carbamoyl phosphate -> H+ + Phosphate + N-Carbamoyl-L-aspartate in the cytosol. aspartate carbamoyltransferase (EC 2.1.3.2), no gene assigned.
- H2O + (S)-Dihydroorotate <-> H+ + N-Carbamoyl-L-aspartate in the cytosol. dihydroorotase (EC 3.5.2.3), no gene assigned.
- (S)-2-[5-Amino-1-(5-phospho-D-ribosyl)imidazole-4-carboxamido]succinate <-> 5-Amino-1-(5-Phospho-D-ribosyl)imidazole-4-carboxamide + Fumarate in the cytosol. adenylosuccinate lyase (EC 4.3.2.2), no gene assigned.
- 5-Amino-1-(5-Phospho-D-ribosyl)imidazole-4-carboxamide + 10-Formyltetrahydrofolate <-> 5-Formamido-1-(5-phospho-D-ribosyl)imidazole-4-carboxamide + 5,6,7,8-Tetrahydrofolate in the cytosol. phosphoribosylaminoimidazolecarboxamide formyltransferase (EC 2.1.2.3), no gene assigned.
- H2O + IMP <-> 5-Formamido-1-(5-phospho-D-ribosyl)imidazole-4-carboxamide in the cytosol. IMP cyclohydrolase (EC 2.1.2.3, 3.5.4.10), no gene assigned.
- 10-Formyltetrahydrofolate + N1-(5-Phospho-D-ribosyl)glycinamide <-> H+ + 5,6,7,8-Tetrahydrofolate + N2-Formyl-N1-(5-phospho-D-ribosyl)glycinamide in the cytosol. phosphoribosylglycinamide formyltransferase (EC 2.1.2.2), no gene assigned.
- ATP + H2O + L-Glutamine + N2-Formyl-N1-(5-phospho-D-ribosyl)glycinamide -> ADP + H+ + Phosphate + L-Glutamate + 2-(Formamido)-N1-(5-phospho-D-ribosyl)acetamidine in the cytosol. phosphoribosylformylglycinamidine synthase (EC 6.3.5.3), no gene assigned.
- ATP + 2-(Formamido)-N1-(5-phospho-D-ribosyl)acetamidine -> ADP + 2 H+ + Phosphate + 5-amino-1-(5-phospho-D-ribosyl)imidazole in the cytosol. phosphoribosylaminoimidazole synthase (EC 6.3.3.1), no gene assigned.
- N6-(1,2-Dicarboxyethyl)-AMP <-> AMP + Fumarate in the cytosol. adenylsuccinate lyase (EC 4.3.2.2), no gene assigned.
- NAD+ + H2O + IMP -> H+ + NADH + Xanthosine 5'-phosphate in the cytosol. IMP dehydrogenase (EC 1.1.1.205), no gene assigned.
- ATP + Ammonium + Xanthosine 5'-phosphate -> 2 H+ + Diphosphate + AMP + GMP in the cytosol. GMP synthase (EC 6.3.5.2), no gene assigned.
- ATP + H2O + L-Glutamine + Xanthosine 5'-phosphate -> 2 H+ + Diphosphate + L-Glutamate + AMP + GMP in the cytosol. GMP synthase (EC 6.3.5.2), no gene assigned.
- GTP + L-Aspartate + IMP -> 2 H+ + Phosphate + N6-(1,2-Dicarboxyethyl)-AMP + GDP in the cytosol. adenylosuccinate synthase (EC 6.3.4.4), no gene assigned.
- H+ + Orotidine 5'-phosphate -> CO2 + UMP in the cytosol. orotidine-5'-phosphate decarboxylase (EC 4.1.1.23), no gene assigned.
- Diphosphate + Orotidine 5'-phosphate <-> 5-Phospho-alpha-D-ribose 1-diphosphate + Orotate in the cytosol. orotate phosphoribosyltransferase (EC 2.4.2.10), no gene assigned.
- H2O + L-Glutamine + 5-Phospho-alpha-D-ribose 1-diphosphate -> Diphosphate + L-Glutamate + 5-Phospho-beta-D-ribosylamine in the cytosol. glutamine phosphoribosyldiphosphate amidotransferase (EC 2.4.2.14), no gene assigned.